Exchange and demand reactions in Pseudothermotoga hypogea DSM 11164 = NBRC 106472
Subsystem of KBase model GCF_000816145.1, a genome-scale metabolic model of Pseudothermotoga hypogea DSM 11164 = NBRC 106472. It holds 82 reactions.

Boundary reactions, extracellular space, leaves the system: CO2; Gly-Gln; Succinate; Vitamin B12r; ethanesulfonate; Fumarate; L-Arginine; Gly-Tyr; Gly-Phe; Ornithine; Amylotriose; Glycerol-3-phosphate; ala-L-asp-L; Gly-Cys; Thyminose; ala-L-glu-L; Isethionate; Gly-Leu; Nitrate; methanesulfonate; Phenylpropanoate; L-Isoleucine; Hg2+; gly-glu-L; met-L-ala-L; L-Lactate; Maltose; L-Valine; gly-asn-L; HYXN; MOPS; Sulfoacetate; Ala-His; Uracil; hexanesulfonate; butanesulfonate; Gly-Met; Taurine; L-Leucine; Cys-Gly; Spermidine; Maltohexaose; ala-L-Thr-L; BIOT; L-Glutamine; D-Ribose; L-Cysteate; Cd2+; Ala-Gln; Cbl; L-alanylglycine; Ala-Leu; chromate; gly-pro-L; L-Glutamate; gly-asp-L; PPi; Putrescine; Pb; Citrate; L-Arabinose; Vitamin B12.

Boundary reactions, extracellular space, both ways: Fe2+; Co2+; Zn2+; Mg; Mn2+; fe3; D-Glucose; NH3; Na+; Phosphate; Ca2+; Cl-; K+; O2; H+; H2O; Cu2+; Sulfate.

Boundary reactions, cytosol, leaves the system: glycogen(n-1); Biomass.